SRR9222373.asm1 (Gibbons-Lab/2021_microbiome_course_data): Fatty Acid Metabolism
Organism: an organism or community that the file does not name
54 reactions and 8 genes.
The model file names no subsystems; reactions are grouped by the subsystem or pathway that their identifiers have in BiGG, VMH, KEGG or MetaCyc, so a group may be only a fragment of its pathway.

reaction | equation | compartment | EC | gene rule | PMID
Acyl CoA dehydrogenase  cis hexadec 9 enoyl CoA | FAD + Hexadecenoyl-CoA (n-C16:1CoA) <=> FADH2 + (E)-hexadec-2-enoyl-CoA | cytosol | - | - | -
3 hydroxyacyl CoA dehydratase  3 hydroxy  9Z  hexadecenyl CoA | S 3 hydroxy 9Z hexadecenyl CoA <=> H2O + (E)-hexadec-2-enoyl-CoA | cytosol | - | - | -
3 hydroxyacyl CoA dehydratase  3 hydroxynonanoyl CoA | H2O + Nona 2 enoyl CoA <=> 3 Hydroxynonanoyl CoA | cytosol | - | - | -
3 hydroxyacyl CoA dehydrogenase  3 oxononaryl CoA | 3 Hydroxynonanoyl CoA + NAD+ => 3 Oxononanoyl CoA + H+ + NADH | cytosol | - | - | -
3 hydroxyacyl CoA dehydratase  3 hydroxyphenylnonanoyl CoA | H2O + Phenyl nona 2 enoyl CoA <=> 3 Hydroxyphenylnonanoyl CoA | cytosol | - | - | -
3 hydroxyacyl CoA dehydrogenase  3 oxophenynonanoyl CoA | 3 Hydroxyphenylnonanoyl CoA + NAD+ => 3 Oxophenylnonanoyl CoA + H+ + NADH | cytosol | - | - | -
3 hydroxyacyl CoA dehydratase  3 hydroxy  7Z  tetradecenyl CoA | S 3 hydroxy 7Z tetradecenyl CoA <=> H2O + Trans cis tetradeca 2 7 dienoyl CoA | cytosol | - | - | -
3 hydroxyacyl CoA dehydratase  3 hydroxy  5Z  dodedecenyl CoA | S 3 hydroxy 5Z dodedecenyl CoA <=> Trans cis dodedeca 2 5 dienoyl CoA + H2O | cytosol | - | - | -
3 hydroxyacyl CoA dehydratase  3 hydroxy  5Z 8Z  tetradec dienyl CoA | S 3 hydroxy 5Z 8Z tetradecedienyl CoA <=> H2O + Trans cis cis tetradec 2 5 8 trienoyl CoA | cytosol | - | - | -
Linoleoyl-CoA hydrolase (18:2(9Z,12Z)) | H2O + Linoleic coenzyme A => CoA + H+ + Linoleic acid (all cis C18:2) n-6 | cytosol | 3.1.2.2 | - | -
Fatty acid  CoA ligase  tetradecenoate | ATP + CoA + Tetradecenoate (n-C14:1) => AMP + Diphosphate + Tetradecenoyl-CoA (n-C14:1CoA) | cytosol | 6.2.1.3 | k141_23_102 or k141_27_215 | -
Fatty acid  CoA ligase  pentanoate | ATP + CoA + Pentanoate => AMP + Diphosphate + Pentanoyl-CoA | cytosol | - | k141_27_215 | -
Fatty acid  CoA ligase  hexanoate | ATP + CoA + Hexanoate (n-C6:0) => AMP + Hexanoyl-CoA (n-C6:0CoA) + Diphosphate | cytosol | - | k141_27_215 | -
3 hydroxyacyl CoA dehydrogenase  3 oxo  9Z  hexadecenyl CoA | S 3 hydroxy 9Z hexadecenyl CoA + NAD+ => 3 oxo 9Z hexadecenyl CoA + H+ + NADH | cytosol | - | - | -
Acetyl CoA C acyltransferase  cis tetradec 7 enoyl CoA | 3 oxo 9Z hexadecenyl CoA + CoA => Acetyl-CoA + Tetradecenoyl-CoA (n-C14:1CoA) | cytosol | - | - | -
Fatty acid synthase  n C80   lumped reaction | Acetyl-CoA + 8 H+ + 3 Malonyl CoA + 6 NADPH => 3 CO2 + 4 CoA + 2 H2O + 6 NADP+ + Octanoate (n-C8:0) | cytosol | 2.3.1.85 | k141_44_40 or k141_50_31 | -
Fatty acid synthase  n C100 | 3 H+ + Malonyl CoA + 2 NADPH + Octanoate (n-C8:0) => CO2 + CoA + Decanoate (n-C10:0) + H2O + 2 NADP+ | cytosol | 2.3.1.85 | k141_44_40 or k141_50_31 | -
Fatty acid synthase  n C120 | Decanoate (n-C10:0) + 3 H+ + Malonyl CoA + 2 NADPH => CO2 + CoA + Dodecanoate (n-C12:0) + H2O + 2 NADP+ | cytosol | 2.3.1.85 | k141_44_40 or k141_50_31 | -
Fatty acid synthase  n C140 | Dodecanoate (n-C12:0) + 3 H+ + Malonyl CoA + 2 NADPH => CO2 + CoA + H2O + 2 NADP+ + Tetradecanoate (n-C14:0) | cytosol | 2.3.1.85 | k141_44_40 or k141_47_121 or k141_50_31 | -
Fatty acid synthase  n C160 | 3 H+ + Malonyl CoA + 2 NADPH + Tetradecanoate (n-C14:0) => CO2 + CoA + H2O + Hexadecanoate (n-C16:0) + 2 NADP+ | cytosol | 2.3.1.85 | k141_44_40 or k141_50_31 | -
Fatty acid synthase  n C180 | 3 H+ + Hexadecanoate (n-C16:0) + Malonyl CoA + 2 NADPH => CO2 + CoA + H2O + 2 NADP+ + Octadecanoate (n-C18:0) | cytosol | 2.3.1.85 | k141_44_40 or k141_50_31 | -
Fatty acid oxidation (octadecanoate) | ATP + 9 CoA + 8 FAD + 8 H2O + 8 NAD+ + Octadecanoate (n-C18:0) => 9 Acetyl-CoA + AMP + 8 FADH2 + 8 H+ + 8 NADH + Diphosphate | cytosol | - | - | -
Fatty acid synthase  n C181 | 4 H+ + Hexadecanoate (n-C16:0) + Malonyl CoA + 3 NADPH + O2 => CO2 + CoA + 3 H2O + 3 NADP+ + Octadecenoate (n-C18:1) | cytosol | - | k141_50_31 | -
Fatty acid synthase  n C161 | 4 H+ + Malonyl CoA + 3 NADPH + O2 + Tetradecanoate (n-C14:0) => CO2 + CoA + 3 H2O + Hexadecenoate (n-C16:1) + 3 NADP+ | cytosol | - | k141_50_31 | -
Long-Chain-Fatty-Acid Coenzyme A Ligase | ATP + CoA + Dodecanoate (n-C12:0) => AMP + Dodecanoyl-CoA (n-C12:0CoA) + Diphosphate | cytosol | - | k141_23_102 or k141_27_215 | -
3 hydroxyacyl CoA dehydrogenase  3 oxo  7Z  tetradecenyl CoA | S 3 hydroxy 7Z tetradecenyl CoA + NAD+ => 3 oxo 7Z tetradecenyl CoA + H+ + NADH | cytosol | - | - | -
3 hydroxyacyl CoA dehydrogenase  3 oxo  5Z  dodedecenyl CoA | S 3 hydroxy 5Z dodedecenyl CoA + NAD+ => 3 oxo 5Z dodedecenyl CoA + H+ + NADH | cytosol | - | - | -
3 hydroxyacyl CoA dehydrogenase  3 oxo  5Z 8Z  tetradec dienyl CoA | S 3 hydroxy 5Z 8Z tetradecedienyl CoA + NAD+ => 3 oxo 5Z 8Z tetradec dienyl CoA + H+ + NADH | cytosol | - | - | -
Palmitoyl Coenzyme A Hydrolase | H2O + Vaccenyl coenzyme A => CoA + H+ + Vaccenic acid | cytosol | - | - | -
Acetyl CoA C acyltransferase  3 oxoheptaryl CoA | 3 oxoheptanoyl CoA + CoA => Acetyl-CoA + Pentanoyl-CoA | cytosol | - | - | -
Acetyl CoA C acyltransferase  3 oxophenyldecanoyl CoA | 3 Oxophenyldecanoyl CoA + CoA => Acetyl-CoA + Phenyl Octanoyl CoA Phe C80CoA | cytosol | - | - | -
Acyl CoA dehydrogenase  Phenyloctanoyl CoA | FAD + Phenyl Octanoyl CoA Phe C80CoA + 2 H+ <=> FADH2 + Phenyl octa 2 enoyl CoA | cytosol | - | - | -
Acetyl CoA C acyltransferase  3 oxophenyloctanoyl CoA | 3 Oxophenyloctanoyl CoA + CoA => Acetyl-CoA + Phenyl Hexanoyl CoA Phe C160CoA | cytosol | - | - | -
Acyl CoA dehydrogenase  Phenylhexanoyl CoA | FAD + Phenyl Hexanoyl CoA Phe C160CoA + 2 H+ <=> FADH2 + Phenyl hexa 2 enoyl CoA | cytosol | - | - | -
3 hydroxyacyl CoA dehydratase  3 hydroxyphenylhexanoyl CoA | H2O + Phenyl hexa 2 enoyl CoA <=> 3 Hydroxyphenylhexanoyl CoA | cytosol | - | - | -
3 hydroxyacyl CoA dehydrogenase  3 oxophenyhexanoyl CoA | 3 Hydroxyphenylhexanoyl CoA + NAD+ => 3 Oxophenylhexanoyl CoA + H+ + NADH | cytosol | - | - | -
Acetyl CoA C acyltransferase  3 oxophenylheptanoyl CoA | 3 Oxophenylheptanoyl CoA + CoA => Acetyl-CoA + Phenyl Pentanoyl CoA Phe C50CoA | cytosol | - | - | -
Acyl CoA dehydrogenase  Phenylpentanoyl CoA | FAD + Phenyl Pentanoyl CoA Phe C50CoA + 2 H+ <=> FADH2 + Phenyl pent 2 enoyl CoA | cytosol | - | - | -
Acetyl CoA C acyltransferase  3 oxophenylpentaoyl CoA | 3 Oxophenylpentanoyl CoA + CoA => Acetyl-CoA + 3 Phenyl propionyl CoA Phe C30 CoA | cytosol | - | - | -
Acyl CoA dehydrogenase  Phenylpropionyl CoA | FAD + 3 Phenyl propionyl CoA Phe C30 CoA + 2 H+ <=> Cinnamoyl CoA + FADH2 | cytosol | - | - | -
Cinnamoyl CoA Hydrolase | Cinnamoyl CoA + H2O => Trans-Cinnamate + CoA + H+ | cytosol | - | - | -
Acetyl CoA C acyltransferase  3 oxophenylbutyryl CoA | 3 Oxophenylbutanoyl CoA + CoA => Acetyl-CoA + Phenylacetyl-CoA | cytosol | - | - | -
Acetyl CoA C acyltransferase  3 oxo 6 acetylthiohexanoyl CoA | 3 Oxo 6 acetylthiohexanoyl CoA + CoA => 4 Acetylthiobutanoyl CoA + Acetyl-CoA | cytosol | - | - | -
Acyl CoA dehydrogenase  4 acetylthiobutanoyl CoA | 4 Acetylthiobutanoyl CoA + FAD + 2 H+ <=> 4 acetylthiobut 2 enoyl CoA + FADH2 | cytosol | - | - | -
Acetyl CoA C acyltransferase  cis dodedec 3 enoyl CoA  C121d3 | 3 oxo 5Z tetradecenyl CoA + CoA => Acetyl-CoA + Cis dodedec 3 enoyl CoAdodedecenoyl CoA n C121d3CoA | cytosol | - | - | -
Dodecenyl coa cis trans isomerization  cis dodec 3 enoyl CoA | Cis dodedec 3 enoyl CoAdodedecenoyl CoA n C121d3CoA => Trans-Dodec-2-enoyl-CoA | cytosol | - | - | -
Acetyl CoA C acyltransferase  4 cis decenoyl CoA | 3 oxo 6Z dodedecenyl CoA + CoA => Acetyl-CoA + 4 cis decenoyl CoA | cytosol | - | - | -
Acyl CoA dehydrogenase  4 cis decenoyl CoA | 4 cis decenoyl CoA + FAD + 2 H+ <=> 2 trans 4 cis decadienoyl CoA + FADH2 | cytosol | - | - | -
2 4 dienoyl CoA reductase | 2 trans 4 cis decadienoyl CoA + H+ + NADPH => Trans-Dec-2-enoyl-CoA + NADP+ | cytosol | - | - | -
Malonyl-CoA Decarboxylase cytoplasmic | H+ + Malonyl CoA => Acetyl-CoA + CO2 | cytosol | 4.1.1.9 | k141_10_1 and k141_23_2 and k141_27_32 | -
Fatty acid CoA thioesterase  heptanoate | H2O + Heptanoyl-COA => CoA + H+ + Heptanoate | cytosol | - | - | -
Acyl-CoA synthetase (7:0) | ATP + CoA + Heptanoate => AMP + Heptanoyl-COA + Diphosphate | cytosol | - | k141_27_215 | -
Fatty acid CoA thioesterase  nonanoate | H2O + Nonanoyl CoA => CoA + H+ + Nonanoate | cytosol | - | - | -
Fatty acid  CoA ligase  nonanoic acid | ATP + CoA + Nonanoate => AMP + Nonanoyl CoA + Diphosphate | cytosol | - | k141_27_215 | -

Genes: k141_23_102, k141_27_215, k141_44_40, k141_50_31, k141_47_121, k141_10_1, k141_23_2, k141_27_32